One subsystem of Lactobacillus ingluviei strain DSM 14792 (Tjmoutinho/Lactobacillus), a genome-scale metabolic model of Limosilactobacillus ingluviei: 4 reactions and 3 genes.
The model file names no subsystems; reactions are grouped by the subsystem or pathway that their identifiers have in BiGG, VMH, KEGG or MetaCyc, so a group may be only a fragment of its pathway.

reaction | equation | compartment | EC | gene rule | PMID
rxn04779 | H2O + H+ + Cyromazine ⇌ NH3 + N-Cyclopropylammeline | cytosol | 3.5.4.- | 148604_._4_._peg_._1257 | -
rxn04780 | H2O + H+ + N-Cyclopropylammeline ⇌ NH3 + N-Cyclopropylammelide | cytosol | 3.5.4.- | 148604_._4_._peg_._1257 | -
rxn04781 | H2O + H+ + N-Cyclopropylammelide ⇌ Cyanuric acid + Cyclopropylamine | cytosol | 3.5.4.- | 148604_._4_._peg_._1257 | -
biuret amidohydrolase | H2O + Biuret ⇌ NH3 + Allophanate | cytosol | 3.5.1.84 | 148604_._4_._peg_._1268 or 148604_._4_._peg_._1649 | -

Subsystem: Atrazine degradation